Lreu_merged (Lactobacillus_reuteri_MM41A_GEM): Glycerophospholipid metabolism
Organism: Limosilactobacillus reuteri
32 reactions and 13 genes.
The model file names no subsystems; reactions are grouped by the subsystem or pathway that their identifiers have in BiGG, VMH, KEGG or MetaCyc, so a group may be only a fragment of its pathway.

reaction | equation | compartment | EC | gene rule | PMID
Glycerol 3 phosphate dehydrogenase  NAD | Dihydroxyacetone phosphate + H+ + NADH ⇌ Glycerol 3-phosphate + NAD+ | cytosol | 1.1.1.8, 1.1.1.94 | MBLCLPDI_00402 | -
Glycerophosphodiester phosphodiesterase (Glycerophosphocholine) | Sn-Glycero-3-phosphocholine + H2O → Choline + Glycerol 3-phosphate + H+ | cytosol | 3.1.4.2, 3.1.4.46 | (MBLCLPDI_00070 or LLMG_RS00415_missing) or (lp_2344_missing or lp_1328_missing or MBLCLPDI_00070 or lp_1578_missing) | -
Glycerophosphodiester phosphodiesterase (Glycerophosphoethanolamine) | Sn-Glycero-3-phosphoethanolamine + H2O → Ethanolamine + Glycerol 3-phosphate + H+ | cytosol | 3.1.4.2, 3.1.4.46 | (MBLCLPDI_00070 or LLMG_RS00415_missing) or (lp_2344_missing or lp_1328_missing or MBLCLPDI_00070 or lp_1578_missing) | -
Glycerophosphodiester phosphodiesterase (Glycerophosphoserine) | Glycerophosphoserine + H2O → Glycerol 3-phosphate + H+ + L-Serine | cytosol | 3.1.4.46 | (MBLCLPDI_00070 or LLMG_RS00415_missing) or (lp_2344_missing or lp_1328_missing or MBLCLPDI_00070 or lp_1578_missing) | -
Glycerophosphodiester phosphodiesterase (Glycerophosphoglycerol) | Glycerophosphoglycerol + H2O → Glycerol 3-phosphate + Glycerol + H+ | cytosol | 3.1.4.46 | (MBLCLPDI_00070 or LLMG_RS00415_missing) or (lp_2344_missing or lp_1328_missing or MBLCLPDI_00070 or lp_1578_missing) | -
Glycerophosphodiester phosphodiesterase (Glycerophosphoinositol) | Sn-Glycero-3-phospho-1-inositol + H2O → Glycerol 3-phosphate + H+ + Myo-Inositol | cytosol | 3.1.4.44 | (MBLCLPDI_00070 or LLMG_RS00415_missing) or (lp_2344_missing or lp_1328_missing or MBLCLPDI_00070 or lp_1578_missing) | -
CDP-diacylglycerol synthetase (n-C16:0) | CTP + H+ + 1,2-dihexadecanoyl-sn-glycerol 3-phosphate → CDP-1,2-dihexadecanoylglycerol + Diphosphate | cytosol | 2.7.7.41 | MBLCLPDI_00776 | -
CDP-diacylglycerol synthetase (n-C16:1) | CTP + H+ + 1,2-dihexadec-9-enoyl-sn-glycerol 3-phosphate → CDP-1,2-dihexadec-9-enoylglycerol + Diphosphate | cytosol | 2.7.7.41 | MBLCLPDI_00776 | -
CDP-diacylglycerol synthetase (n-C18:1) | CTP + H+ + 1,2-dioctadec-11-enoyl-sn-glycerol 3-phosphate → CDP-1,2-dioctadec-11-enoylglycerol + Diphosphate | cytosol | 2.7.7.41 | MBLCLPDI_00776 | -
Cyclopropane fatty acid synthase (Phosphatidylglycerol, n-C16:0) | 2 S-Adenosyl-L-methionine + Phosphatidylglycerol (dihexadec-9-enoyl, n-C16:1) → 2 S-Adenosyl-L-homocysteine + Cyclopropane phosphatidylglycerol (dihexadec-9,10-cyclo-anoyl, n-C16:0 cyclo) + 2 H+ | cytosol | 2.1.1.79 | MBLCLPDI_00135 | -
Cardiolipin synthase (periplasmic, n-C18:0) | 2 Phosphatidylglycerol (dioctadecanoyl, n-C18:0) ⇌ Cardiolipin (tetraoctadecanoyl, n-C18:0) + Glycerol | periplasm | - | MBLCLPDI_00053 or b0789_missing | -
Cardiolipin synthase (periplasmic, n-C18:1) | 2 Phosphatidylglycerol (dioctadec-11-enoyl, n-C18:1) ⇌ Cardiolipin (tetraoctadec-11-enoyl, n-C18:1) + Glycerol | periplasm | - | MBLCLPDI_00053 or b0789_missing | -
Cardiolipin synthase (periplasmic, n-C12:0) | 2 Phosphatidylglycerol (didodecanoyl, n-C12:0) ⇌ Cardiolipin (tetradodecanoyl, n-C12:0) + Glycerol | periplasm | - | b0789_missing or MBLCLPDI_00053 | -
Cardiolipin synthase (periplasmic, n-C16:0) | 2 Phosphatidylglycerol (dihexadecanoyl, n-C16:0) ⇌ Cardiolipin (tetrahexadecanoyl, n-C16:0) + Glycerol | periplasm | - | b0789_missing or MBLCLPDI_00053 | -
Cardiolipin synthase (periplasmic, n-C16:1) | 2 Phosphatidylglycerol (dihexadec-9-enoyl, n-C16:1) ⇌ Cardiolipin (tetrahexadec-9-enoyl, n-C16:1) + Glycerol | periplasm | - | MBLCLPDI_00053 or b0789_missing | -
Cardiolipin synthase (periplasmic, n-C14:0) | 2 Phosphatidylglycerol (ditetradecanoyl, n-C14:0) ⇌ Cardiolipin (tetratetradecanoyl, n-C14:0) + Glycerol | periplasm | - | MBLCLPDI_00053 or b0789_missing | -
Cardiolipin synthase (periplasmic, n-C14:1) | 2 Phosphatidylglycerol (ditetradec-7-enoyl, n-C14:1) ⇌ Cardiolipin (tetratetradec-7-enoyl, n-C14:1) + Glycerol | periplasm | - | MBLCLPDI_00053 or b0789_missing | -
CDP-diacylglycerol synthetase (n-C14:0) | CTP + H+ + 1,2-ditetradecanoyl-sn-glycerol 3-phosphate → CDP-1,2-ditetradecanoylglycerol + Diphosphate | cytosol | 2.7.7.41 | MBLCLPDI_00776 | -
CDP-diacylglycerol synthetase (n-C18:0) | CTP + H+ + 1,2-dioctadecanoyl-sn-glycerol 3-phosphate → CDP-1,2-dioctadecanoylglycerol + Diphosphate | cytosol | 2.7.7.41 | MBLCLPDI_00776 | -
CDP-diacylglycerol synthetase (n-C14:1) | CTP + H+ + 1,2-ditetradec-7-enoyl-sn-glycerol 3-phosphate → CDP-1,2-ditetradec-7-enoylglycerol + Diphosphate | cytosol | 2.7.7.41 | MBLCLPDI_00776 | -
Aldose reductase (acetol) | Acetol cytosol + H+ + NADH → (R)-Propane-1,2-diol + NAD+ | cytosol | - | MBLCLPDI_02000 | -
Cyclopropane fatty acid synthase (Phosphatidylethanolamine, n-C16:0) | 2 S-Adenosyl-L-methionine + Phosphatidylethanolamine (dihexadec-9enoyl, n-C16:1) → 2 S-Adenosyl-L-homocysteine + Cyclopropane phosphatidylethanolamine (dihexadec-9,10-cyclo-anoyl, n-C16:0 cyclo) + 2 H+ | cytosol | 2.1.1.79 | MBLCLPDI_00135 | -
Cyclopropane fatty acid synthase (Phosphatidylethanolamine, n-C18:0) | 2 S-Adenosyl-L-methionine + Phosphatidylethanolamine (dioctadec-11-enoyl, n-C18:1) → 2 S-Adenosyl-L-homocysteine + Cyclopropane phosphatidylethanolamine (dioctadec-11,12-cyclo-anoyl, n-C18:0 cyclo) + 2 H+ | cytosol | 2.1.1.79 | MBLCLPDI_00135 | -
Cyclopropane fatty acid synthase (Phosphatidylglycerol, n-C18:0) | 2 S-Adenosyl-L-methionine + Phosphatidylglycerol (dioctadec-11-enoyl, n-C18:1) → 2 S-Adenosyl-L-homocysteine + Cyclopropane phosphatidylglycerol (dioctadec-11,12-cyclo-anoyl, n-C18:0 cyclo) + 2 H+ | cytosol | 2.1.1.79 | MBLCLPDI_00135 | -
CDP-diacylglycerol synthetase (n-C12:0) | CTP + H+ + 1,2-didodecanoyl-sn-glycerol 3-phosphate → CDP-1,2-didodecanoylglycerol + Diphosphate | cytosol | 2.7.7.41 | MBLCLPDI_00776 | -
Acyl-(acyl carrier protein):phosphate acyltransferase (C14:1) | H+ + Phosphate + Cis-tetradec-7-enoyl-[acyl-carrier protein] (n-C14:1) → Acyl carrier protein + Tetradecanoyl-phosphate (n-C14:1) | cytosol | - | b1094_missing and MBLCLPDI_01293 | -
Acyl-(acyl carrier protein):phosphate acyltransferase (C16:1) | H+ + Cis-hexadec-9-enoyl-[acyl-carrier protein] (n-C16:1) + Phosphate → Acyl carrier protein + Hexadecanoyl-phosphate (n-C16:1) | cytosol | - | b1094_missing and MBLCLPDI_01293 | -
Acyl-(acyl carrier protein):phosphate acyltransferase (C18:0) | H+ + Octadecanoyl-ACP (n-C18:0ACP) + Phosphate → Acyl carrier protein + Octadecanoyl-phosphate (n-C18:0) | cytosol | - | b1094_missing and MBLCLPDI_01293 | -
Acyl-(acyl carrier protein):phosphate acyltransferase (C12:0) | Dodecanoyl-ACP (n-C12:0ACP) + H+ + Phosphate → Acyl carrier protein + Dodecanoly-phosphate (n-C12:0) | cytosol | - | b1094_missing and MBLCLPDI_01293 | -
Acyl-(acyl carrier protein):phosphate acyltransferase (C16:0) | H+ + Palmitoyl-ACP (n-C16:0ACP) + Phosphate → Acyl carrier protein + Hexadecanoyl-phosphate (n-C16:0) | cytosol | - | b1094_missing and MBLCLPDI_01293 | -
Acyl-(acyl carrier protein):phosphate acyltransferase (C18:1) | H+ + Cis-octadec-11-enoyl-[acyl-carrier protein] (n-C18:1) + Phosphate → Acyl carrier protein + Octadecanoyl-phosphate (n-C18:1) | cytosol | - | b1094_missing and MBLCLPDI_01293 | -
Acyl-(acyl carrier protein):phosphate acyltransferase (C14:0) | H+ + Myristoyl-ACP (n-C14:0ACP) + Phosphate → Acyl carrier protein + Tetradecanoyl-phosphate (n-C14:0) | cytosol | - | b1094_missing and MBLCLPDI_01293 | -